Path2Models BMID000000141006: Ethylbenzene degradation
Organism: Escherichia coli O157:H7 str. EDL933
2 reactions and 4 genes.
The model assigns no subsystems; reactions are grouped by the KEGG pathway of their KEGG reaction, so a group may be only a fragment of its pathway. Arrows are two-way because the pipeline did not curate directions.

1. R05506 (MNXR59866_i), EC 2.3.1.-, 2.3.1.16
   CoA + 3-oxo-3-phenylpropionyl-CoA ⇌ acetyl-CoA(4-) + benzoyl-CoA  (intracellular)
   Genes: Z3605 or Z5366

2. R05440 (MNXR16109_i), EC 1.14.12.-
   H(+) + NADH(2-) + ethylbenzene + dioxygen ⇌ cis-1,2-dihydro-3-ethylcatechol + NAD(+)  (intracellular)
   Genes: Z3811 or Z3814

Genes: Z3605, Z5366, Z3811, Z3814